# Cardiolipin Biosynthesis CL(15:0/15:1(11Z)/18:0/22:1(9Z)) (SMP0010713, PW011571)

Organism: Saccharomyces cerevisiae
Category: Metabolic

## Description
The biosynthesis of cardiolipin (CL) begins in the endoplasmic reticulum. Glycerone phosphate interacts with an NADPH resulting in the release of NADP and glycerol 3-phosphate. Glycerol 3-phosphate reacts with glycerol-3-phosphate O-acyltransferase resulting in the release of 1-acyl-sn-glycerol 3-phosphate (lysophosphatidic acid or LysoPA). The resulting compound reacts with an acyl-CoA via lysophosphatidate acyltransferase, resulting in the release of a phosphatidic acid (PA or 1,2-diacyl-sn-glycerol 3-phosphate). Phosphatidic acid is transported to the mitochondrial outer membrane. Once in, it gets transported into the mitochondrial inner membrane. The phosphatidic acid reacts with cytidine triphosphate through a phosphatidate cytidyltransferase resulting in the release of a CDP-diacylglycerol (CDP-DG). The resulting compound reacts with a glycerol 3-phosphate through a CDP-diacylglycerol-glycerol-3-phosphate 3-phosphatidyltransferase resulting in the release of cytidine monophosphate and phosphatidylglycerophosphate (PGP). PGP reacts with phosphatidylglycerophosphatase GEP4 resulting in the release of phosphatidylglycerol (PG). PG reacts with a CDP-DG through a cardiolipin synthase resulting in the release of CL and cytidine monophosphate. Cardiolipin remodelling begins with the removal of an acyl chain to form 1-monolysocardiolipin (1-MLCL) via the lipase Cld1p. This is followed by the enzyme Taz1p transferring an acyl chain from a phospholipid (e.g. phosphatidylcholine) to reform cardiolipin.

## Proteins
Glycerol-3-phosphate O-acyltransferase 2 (GPT2, P36148); Glycerol-3-phosphate O-acyltransferase 1 (SCT1, P32784); acyl-CoA:lyso-phospholipid acyltransferase (ALE1, Q08548); Probable 1-acyl-sn-glycerol-3-phosphate acyltransferase (SLC1, P33333); Lipase 4 (TGL4, P36165); Lysophosphatidic acid:oleoyl-CoA acyltransferase 1 (LOA1, Q06508); Lipase 5 (TGL5, Q12043); CDP-diacylglycerol--glycerol-3-phosphate 3-phosphatidyltransferase (PGS1, P25578); Phosphatidate cytidylyltransferase, mitochondrial (TAM41, P53230); Phosphatidylglycerophosphatase GEP4, mitochondrial (GEP4, P38812); Protein UPS1, mitochondrial (UPS1, Q05776); Mitochondrial distribution and morphology protein 34 (MDM34, P53083); Phosphatidate cytidylyltransferase (CDS1, P38221); Mitochondrial distribution and morphology protein 35 (MDM35, O60200); Maintenance of mitochondrial morphology protein 1 (MMM1, P41800); Mitochondrial distribution and morphology protein 10 (MDM10, P18409); Mitochondrial distribution and morphology protein 12 (MDM12, Q92328); Cardiolipin synthase (CMP-forming) (CRD1, Q07560); lipase Cldp1 (CENPK1137D_3078, N1P9W4); transacylase Taz1p (CENPK1137D_1833, N1NWI7)

## Metabolites
(2E)-Hexadecenoyl-CoA; 1-MLCL(0:0/16:0/16:0/16:0); 1-palmitoylglycerol 3-phosphate; 2-MLCL(16:0/16:0/16:0/0:0); CDP-DG(15:0/15:1(11Z)); CDP-DG(18:0/22:1(9Z)); CL(15:0/15:1(11Z)/18:0/22:1(9Z)); Coenzyme A; Cytidine monophosphate; Cytidine triphosphate; Glycerol 3-phosphate; Glycerone phosphate; Hydrogen Ion; NADP; NADPH; PA(15:0/15:1(11Z)); PG(15:0/15:1(11Z)); PGP(15:0/15:1(11Z)); Palmityl-CoA; Phosphate; Pyrophosphate; Water

## Reactions and transport
1. Hydrogen Ion + Glycerone phosphate + NADPH => NADP + Glycerol 3-phosphate
2. (2E)-Hexadecenoyl-CoA + Glycerol 3-phosphate => Coenzyme A + 1-palmitoylglycerol 3-phosphate; catalysed by Glycerol-3-phosphate O-acyltransferase (GPT2, SCT1)
3. Palmityl-CoA + 1-palmitoylglycerol 3-phosphate => Coenzyme A + PA(15:0/15:1(11Z)); catalysed by oleoyl-CoA: lysophosphatidate acyltransferase (LOA1, ALE1, TGL4, SLC1, TGL5)
4. Transport: PA(15:0/15:1(11Z)) [Mitochondrial Outer Membrane] => PA(15:0/15:1(11Z)) [Inner Membrane]; transporter: Ups1/Mdm35p heterodimer (UPS1, MDM35)
5. Transport: PA(15:0/15:1(11Z)) [Endoplasmic Reticulum] => PA(15:0/15:1(11Z)) [Mitochondrial Outer Membrane]; transporter: ERMES COMPLEX (MMM1, MDM12, MDM10, MDM34)
6. PA(15:0/15:1(11Z)) + Cytidine triphosphate + Hydrogen Ion => CDP-DG(15:0/15:1(11Z)) + Pyrophosphate; catalysed by Phosphatidate cytidylyltransferase (CDS1, TAM41); EC 2.7.7.41
7. CDP-DG(15:0/15:1(11Z)) + Glycerol 3-phosphate => Cytidine monophosphate + Hydrogen Ion + PGP(15:0/15:1(11Z)); catalysed by CDP-diacylglycerol--glycerol-3-phosphate 3-phosphatidyltransferase (PGS1); EC 2.7.8.5
8. Water + PGP(15:0/15:1(11Z)) => PG(15:0/15:1(11Z)) + Phosphate; catalysed by Phosphatidylglycerophosphatase GEP4, mitochondrial (GEP4); EC 3.1.3.27
9. PG(15:0/15:1(11Z)) + CDP-DG(18:0/22:1(9Z)) => Cytidine monophosphate + Hydrogen Ion + CL(15:0/15:1(11Z)/18:0/22:1(9Z)); catalysed by Cardiolipin synthase (CMP-forming) (CRD1); EC 2.7.8.41
10. CL(15:0/15:1(11Z)/18:0/22:1(9Z)) => CL(15:0/15:1(11Z)/18:0/22:1(9Z)) (the change is not specified)
11. CL(15:0/15:1(11Z)/18:0/22:1(9Z)) => 1-MLCL(0:0/16:0/16:0/16:0); catalysed by lipase Cldp1 (CENPK1137D_3078)
12. 1-MLCL(0:0/16:0/16:0/16:0) => 2-MLCL(16:0/16:0/16:0/0:0)
13. 2-MLCL(16:0/16:0/16:0/0:0) => 2-MLCL(16:0/16:0/16:0/0:0) (the change is not specified)
14. 2-MLCL(16:0/16:0/16:0/0:0) => CL(15:0/15:1(11Z)/18:0/22:1(9Z)); catalysed by transacylase Taz1p (CENPK1137D_1833)